The Consensus Genome-Scale Metabolic Model of Yeast (hongzhonglu/digital_cell_course): Glycerophospholipid metabolism
Organism: Saccharomyces cerevisiae S288C
124 reactions and 19 genes.

reaction | equation | compartment | EC | gene rule | PMID
choline kinase | ATP + choline → ADP + choline phosphate + H+ | cytoplasm | 2.7.1.32 | CKI1 | 10329685
choline phosphate cytididyltransferase | choline phosphate + CTP + H+ → CDP-choline + diphosphate | cytoplasm | 2.7.7.15 | PCT1 | -
ethanolamine kinase | ATP + ethanolamine → ADP + H+ + O-phosphoethanolamine | cytoplasm | 2.7.1.32, 2.7.1.82 | EKI1 or CKI1 | 9506987
phosphoethanolamine cytidyltransferase | CTP + H+ + O-phosphoethanolamine → CDP-ethanolamine + diphosphate | cytoplasm | 2.7.7.14 | ECT1 | -
glycerol-3-phosphate dehydrogenase (fad) | FAD + glycerol 3-phosphate + H+ → dihydroxyacetone phosphate + FADH2 | mitochondrion | 1.1.5.3 | GUT2 | -
glycerol-3-phosphate dehydrogenase (NAD) | dihydroxyacetone phosphate + H+ + NADH → glycerol 3-phosphate + NAD | cytoplasm | 1.1.1.8 | GPD1 or GPD2 | 8196651
acyl dhap reductase (16:0), ER membrane | H+ + NADPH + acylglycerone phosphate (16:0) → NADP(+) + 1-acyl-sn-glycerol 3-phosphate (16:0) | endoplasmic reticulum membrane | 1.1.1.101 | AYR1 | 22345606
acyl dhap reductase (16:1), ER membrane | H+ + NADPH + acylglycerone phosphate (16:1) → NADP(+) + 1-acyl-sn-glycerol 3-phosphate (16:1) | endoplasmic reticulum membrane | 1.1.1.101 | AYR1 | 22345606
acyl dhap reductase (18:0), ER membrane | H+ + NADPH + acylglycerone phosphate (18:0) → NADP(+) + 1-acyl-sn-glycerol 3-phosphate (18:0) | endoplasmic reticulum membrane | 1.1.1.101 | AYR1 | 22345606
acyl dhap reductase (18:1), ER membrane | H+ + NADPH + acylglycerone phosphate (18:1) → NADP(+) + 1-acyl-sn-glycerol 3-phosphate (18:1) | endoplasmic reticulum membrane | 1.1.1.101 | AYR1 | 22345606
acyl dhap reductase (16:0), lipid particle | H+ + acylglycerone phosphate (16:0) + NADPH → 1-acyl-sn-glycerol 3-phosphate (16:0) + NADP(+) | lipid particle | 1.1.1.101 | AYR1 | 22345606
acyl dhap reductase (16:1), lipid particle | H+ + acylglycerone phosphate (16:1) + NADPH → 1-acyl-sn-glycerol 3-phosphate (16:1) + NADP(+) | lipid particle | 1.1.1.101 | AYR1 | 22345606
acyl dhap reductase (18:0), lipid particle | H+ + acylglycerone phosphate (18:0) + NADPH → 1-acyl-sn-glycerol 3-phosphate (18:0) + NADP(+) | lipid particle | 1.1.1.101 | AYR1 | 22345606
acyl dhap reductase (18:1), lipid particle | H+ + acylglycerone phosphate (18:1) + NADPH → 1-acyl-sn-glycerol 3-phosphate (18:1) + NADP(+) | lipid particle | 1.1.1.101 | AYR1 | 22345606
CDP-diacylglycerol synthase (1-16:0, 2-16:1), ER membrane | H+ + phosphatidate (1-16:0, 2-16:1) + CTP ⇌ diphosphate + CDP-diacylglycerol (1-16:0, 2-16:1) | endoplasmic reticulum membrane | 2.7.7.41 | CDS1 | 22345606
PS synthase (1-16:0, 2-16:1), ER membrane | CDP-diacylglycerol (1-16:0, 2-16:1) + L-serine → 2 H+ + CMP + phosphatidyl-L-serine (1-16:0, 2-16:1) | endoplasmic reticulum membrane | 2.7.8.8 | CHO1 | 22345606
CDP-diacylglycerol synthase (1-16:1, 2-16:1), ER membrane | H+ + phosphatidate (1-16:1, 2-16:1) + CTP ⇌ diphosphate + CDP-diacylglycerol (1-16:1, 2-16:1) | endoplasmic reticulum membrane | 2.7.7.41 | CDS1 | 22345606
PS synthase (1-16:1, 2-16:1), ER membrane | CDP-diacylglycerol (1-16:1, 2-16:1) + L-serine → 2 H+ + CMP + phosphatidyl-L-serine (1-16:1, 2-16:1) | endoplasmic reticulum membrane | 2.7.8.8 | CHO1 | 22345606
CDP-diacylglycerol synthase (1-18:0, 2-16:1), ER membrane | H+ + phosphatidate (1-18:0, 2-16:1) + CTP ⇌ diphosphate + CDP-diacylglycerol (1-18:0, 2-16:1) | endoplasmic reticulum membrane | 2.7.7.41 | CDS1 | 22345606
PS synthase (1-18:0, 2-16:1), ER membrane | CDP-diacylglycerol (1-18:0, 2-16:1) + L-serine → 2 H+ + CMP + phosphatidyl-L-serine (1-18:0, 2-16:1) | endoplasmic reticulum membrane | 2.7.8.8 | CHO1 | 22345606
CDP-diacylglycerol synthase (1-16:0, 2-18:1), ER membrane | H+ + phosphatidate (1-16:0, 2-18:1) + CTP ⇌ diphosphate + CDP-diacylglycerol (1-16:0, 2-18:1) | endoplasmic reticulum membrane | 2.7.7.41 | CDS1 | 22345606
PS synthase (1-16:0, 2-18:1), ER membrane | CDP-diacylglycerol (1-16:0, 2-18:1) + L-serine → 2 H+ + CMP + phosphatidyl-L-serine (1-16:0, 2-18:1) | endoplasmic reticulum membrane | 2.7.8.8 | CHO1 | 22345606
CDP-diacylglycerol synthase (1-16:1, 2-18:1), ER membrane | H+ + phosphatidate (1-16:1, 2-18:1) + CTP ⇌ diphosphate + CDP-diacylglycerol (1-16:1, 2-18:1) | endoplasmic reticulum membrane | 2.7.7.41 | CDS1 | 22345606
PS synthase (1-16:1, 2-18:1), ER membrane | CDP-diacylglycerol (1-16:1, 2-18:1) + L-serine → 2 H+ + CMP + phosphatidyl-L-serine (1-16:1, 2-18:1) | endoplasmic reticulum membrane | 2.7.8.8 | CHO1 | 22345606
CDP-diacylglycerol synthase (1-18:0, 2-18:1), ER membrane | H+ + phosphatidate (1-18:0, 2-18:1) + CTP ⇌ diphosphate + CDP-diacylglycerol (1-18:0, 2-18:1) | endoplasmic reticulum membrane | 2.7.7.41 | CDS1 | 22345606
PS synthase (1-18:0, 2-18:1), ER membrane | CDP-diacylglycerol (1-18:0, 2-18:1) + L-serine → 2 H+ + CMP + phosphatidyl-L-serine (1-18:0, 2-18:1) | endoplasmic reticulum membrane | 2.7.8.8 | CHO1 | 22345606
PS synthase (1-18:1, 2-16:1), ER membrane | CDP-diacylglycerol (1-18:1, 2-16:1) + L-serine → 2 H+ + CMP + phosphatidyl-L-serine (1-18:1, 2-16:1) | endoplasmic reticulum membrane | 2.7.8.8 | CHO1 | 22345606
PS synthase (1-18:1, 2-18:1), ER membrane | CDP-diacylglycerol (1-18:1, 2-18:1) + L-serine → 2 H+ + CMP + phosphatidyl-L-serine (1-18:1, 2-18:1) | endoplasmic reticulum membrane | 2.7.8.8 | CHO1 | 22345606
PS decarboxylase (1-16:0, 2-16:1), mitochondrial membrane | phosphatidyl-L-serine (1-16:0, 2-16:1) → CO2 + phosphatidylethanolamine (1-16:0, 2-16:1) | mitochondrial membrane | 4.1.1.65 | PSD1 | 22345606
PS decarboxylase (1-16:1, 2-16:1), mitochondrial membrane | phosphatidyl-L-serine (1-16:1, 2-16:1) → CO2 + phosphatidylethanolamine (1-16:1, 2-16:1) | mitochondrial membrane | 4.1.1.65 | PSD1 | 22345606
PS decarboxylase (1-18:0, 2-16:1), mitochondrial membrane | phosphatidyl-L-serine (1-18:0, 2-16:1) → CO2 + phosphatidylethanolamine (1-18:0, 2-16:1) | mitochondrial membrane | 4.1.1.65 | PSD1 | 22345606
PS decarboxylase (1-16:0, 2-18:1), mitochondrial membrane | phosphatidyl-L-serine (1-16:0, 2-18:1) → CO2 + phosphatidylethanolamine (1-16:0, 2-18:1) | mitochondrial membrane | 4.1.1.65 | PSD1 | 22345606
PS decarboxylase (1-16:1, 2-18:1), mitochondrial membrane | phosphatidyl-L-serine (1-16:1, 2-18:1) → CO2 + phosphatidylethanolamine (1-16:1, 2-18:1) | mitochondrial membrane | 4.1.1.65 | PSD1 | 22345606
PS decarboxylase (1-18:0, 2-18:1), mitochondrial membrane | phosphatidyl-L-serine (1-18:0, 2-18:1) → CO2 + phosphatidylethanolamine (1-18:0, 2-18:1) | mitochondrial membrane | 4.1.1.65 | PSD1 | 22345606
ethanolaminephosphotransferase (1-16:0, 2-16:1), ER membrane | diglyceride (1-16:0, 2-16:1) + CDP-ethanolamine → H+ + CMP + phosphatidylethanolamine (1-16:0, 2-16:1) | endoplasmic reticulum membrane | 2.7.8.1, 2.7.8.2 | EPT1 | 22345606
PE methyltransferase (1-16:0, 2-16:1), ER membrane | phosphatidylethanolamine (1-16:0, 2-16:1) + S-adenosyl-L-methionine → H+ + S-adenosyl-L-homocysteine + phosphatidyl-N-methylethanolamine (1-16:0, 2-16:1) | endoplasmic reticulum membrane | 2.1.1.17, 2.1.1.71 | CHO2 or OPI3 | 22345606
phosphatidyl-N-methylethanolamine methyltransferase (1-16:0, 2-16:1), ER membrane | S-adenosyl-L-methionine + phosphatidyl-N-methylethanolamine (1-16:0, 2-16:1) → H+ + S-adenosyl-L-homocysteine + phosphatidyl-N,N-dimethylethanolamine (1-16:0, 2-16:1) | endoplasmic reticulum membrane | 2.1.1.17, 2.1.1.71 | OPI3 | 22345606
phosphatidyl-N,N-dimethylethanolamine methyltransferase (1-16:0, 2-16:1), ER membrane | S-adenosyl-L-methionine + phosphatidyl-N,N-dimethylethanolamine (1-16:0, 2-16:1) → H+ + S-adenosyl-L-homocysteine + phosphatidylcholine (1-16:0, 2-16:1) | endoplasmic reticulum membrane | 2.1.1.17, 2.1.1.71 | OPI3 | 22345606
PC phospholipase B (1-16:0, 2-16:1), ER membrane | H2O + phosphatidylcholine (1-16:0, 2-16:1) → H+ + palmitoleate + 1-acylglycerophosphocholine (16:0) | endoplasmic reticulum membrane | 3.1.1.5 | NTE1 | 22345606
LPC phospholipase B (16:0), ER membrane | H2O + 1-acylglycerophosphocholine (16:0) → H+ + palmitate + sn-glycero-3-phosphocholine | endoplasmic reticulum membrane | 3.1.1.5 | NTE1 | 22345606
ethanolaminephosphotransferase (1-16:1, 2-16:1), ER membrane | diglyceride (1-16:1, 2-16:1) + CDP-ethanolamine → H+ + CMP + phosphatidylethanolamine (1-16:1, 2-16:1) | endoplasmic reticulum membrane | 2.7.8.1, 2.7.8.2 | EPT1 | 22345606
PE methyltransferase (1-16:1, 2-16:1), ER membrane | S-adenosyl-L-methionine + phosphatidylethanolamine (1-16:1, 2-16:1) → H+ + S-adenosyl-L-homocysteine + phosphatidyl-N-methylethanolamine (1-16:1, 2-16:1) | endoplasmic reticulum membrane | 2.1.1.17, 2.1.1.71 | CHO2 or OPI3 | 22345606
phosphatidyl-N-methylethanolamine methyltransferase (1-16:1, 2-16:1), ER membrane | S-adenosyl-L-methionine + phosphatidyl-N-methylethanolamine (1-16:1, 2-16:1) → H+ + S-adenosyl-L-homocysteine + phosphatidyl-N,N-dimethylethanolamine (1-16:1, 2-16:1) | endoplasmic reticulum membrane | 2.1.1.17, 2.1.1.71 | OPI3 | 22345606
phosphatidyl-N,N-dimethylethanolamine methyltransferase (1-16:1, 2-16:1), ER membrane | S-adenosyl-L-methionine + phosphatidyl-N,N-dimethylethanolamine (1-16:1, 2-16:1) → H+ + S-adenosyl-L-homocysteine + phosphatidylcholine (1-16:1, 2-16:1) | endoplasmic reticulum membrane | 2.1.1.17, 2.1.1.71 | OPI3 | 22345606
PC phospholipase B (1-16:1, 2-16:1), ER membrane | H2O + phosphatidylcholine (1-16:1, 2-16:1) → H+ + palmitoleate + 1-acylglycerophosphocholine (16:1) | endoplasmic reticulum membrane | 3.1.1.5 | NTE1 | 22345606
LPC phospholipase B (16:1), ER membrane | H2O + 1-acylglycerophosphocholine (16:1) → H+ + palmitoleate + sn-glycero-3-phosphocholine | endoplasmic reticulum membrane | 3.1.1.5 | NTE1 | 22345606
ethanolaminephosphotransferase (1-18:0, 2-16:1), ER membrane | diglyceride (1-18:0, 2-16:1) + CDP-ethanolamine → H+ + CMP + phosphatidylethanolamine (1-18:0, 2-16:1) | endoplasmic reticulum membrane | 2.7.8.1, 2.7.8.2 | EPT1 | 22345606
PE methyltransferase (1-18:0, 2-16:1), ER membrane | S-adenosyl-L-methionine + phosphatidylethanolamine (1-18:0, 2-16:1) → H+ + S-adenosyl-L-homocysteine + phosphatidyl-N-methylethanolamine (1-18:0, 2-16:1) | endoplasmic reticulum membrane | 2.1.1.17, 2.1.1.71 | CHO2 or OPI3 | 22345606
phosphatidyl-N-methylethanolamine methyltransferase (1-18:0, 2-16:1), ER membrane | S-adenosyl-L-methionine + phosphatidyl-N-methylethanolamine (1-18:0, 2-16:1) → H+ + S-adenosyl-L-homocysteine + phosphatidyl-N,N-dimethylethanolamine (1-18:0, 2-16:1) | endoplasmic reticulum membrane | 2.1.1.17, 2.1.1.71 | OPI3 | 22345606
phosphatidyl-N,N-dimethylethanolamine methyltransferase (1-18:0, 2-16:1), ER membrane | S-adenosyl-L-methionine + phosphatidyl-N,N-dimethylethanolamine (1-18:0, 2-16:1) → H+ + S-adenosyl-L-homocysteine + phosphatidylcholine (1-18:0, 2-16:1) | endoplasmic reticulum membrane | 2.1.1.17, 2.1.1.71 | OPI3 | 22345606
PC phospholipase B (1-18:0, 2-16:1), ER membrane | H2O + phosphatidylcholine (1-18:0, 2-16:1) → H+ + palmitoleate + 1-acylglycerophosphocholine (18:0) | endoplasmic reticulum membrane | 3.1.1.5 | NTE1 | 22345606
LPC phospholipase B (18:0), ER membrane | H2O + 1-acylglycerophosphocholine (18:0) → H+ + stearate + sn-glycero-3-phosphocholine | endoplasmic reticulum membrane | 3.1.1.5 | NTE1 | 22345606
ethanolaminephosphotransferase (1-18:1, 2-16:1), ER membrane | diglyceride (1-18:1, 2-16:1) + CDP-ethanolamine → H+ + CMP + phosphatidylethanolamine (1-18:1, 2-16:1) | endoplasmic reticulum membrane | 2.7.8.1, 2.7.8.2 | EPT1 | 22345606
PE methyltransferase (1-18:1, 2-16:1), ER membrane | S-adenosyl-L-methionine + phosphatidylethanolamine (1-18:1, 2-16:1) → H+ + S-adenosyl-L-homocysteine + phosphatidyl-N-methylethanolamine (1-18:1, 2-16:1) | endoplasmic reticulum membrane | 2.1.1.17, 2.1.1.71 | CHO2 or OPI3 | 22345606
phosphatidyl-N-methylethanolamine methyltransferase (1-18:1, 2-16:1), ER membrane | S-adenosyl-L-methionine + phosphatidyl-N-methylethanolamine (1-18:1, 2-16:1) → H+ + S-adenosyl-L-homocysteine + phosphatidyl-N,N-dimethylethanolamine (1-18:1, 2-16:1) | endoplasmic reticulum membrane | 2.1.1.17, 2.1.1.71 | OPI3 | 22345606
phosphatidyl-N,N-dimethylethanolamine methyltransferase (1-18:1, 2-16:1), ER membrane | S-adenosyl-L-methionine + phosphatidyl-N,N-dimethylethanolamine (1-18:1, 2-16:1) → H+ + S-adenosyl-L-homocysteine + phosphatidylcholine (1-18:1, 2-16:1) | endoplasmic reticulum membrane | 2.1.1.17, 2.1.1.71 | OPI3 | 22345606
PC phospholipase B (1-18:1, 2-16:1), ER membrane | H2O + phosphatidylcholine (1-18:1, 2-16:1) → H+ + palmitoleate + 1-acylglycerophosphocholine (18:1) | endoplasmic reticulum membrane | 3.1.1.5 | NTE1 | 22345606
LPC phospholipase B (18:1), ER membrane | H2O + 1-acylglycerophosphocholine (18:1) → H+ + oleate + sn-glycero-3-phosphocholine | endoplasmic reticulum membrane | 3.1.1.5 | NTE1 | 22345606
ethanolaminephosphotransferase (1-16:0, 2-18:1), ER membrane | diglyceride (1-16:0, 2-18:1) + CDP-ethanolamine → H+ + CMP + phosphatidylethanolamine (1-16:0, 2-18:1) | endoplasmic reticulum membrane | 2.7.8.1, 2.7.8.2 | EPT1 | 22345606
PE methyltransferase (1-16:0, 2-18:1), ER membrane | S-adenosyl-L-methionine + phosphatidylethanolamine (1-16:0, 2-18:1) → H+ + S-adenosyl-L-homocysteine + phosphatidyl-N-methylethanolamine (1-16:0, 2-18:1) | endoplasmic reticulum membrane | 2.1.1.17, 2.1.1.71 | CHO2 or OPI3 | 22345606
phosphatidyl-N-methylethanolamine methyltransferase (1-16:0, 2-18:1), ER membrane | S-adenosyl-L-methionine + phosphatidyl-N-methylethanolamine (1-16:0, 2-18:1) → H+ + S-adenosyl-L-homocysteine + phosphatidyl-N,N-dimethylethanolamine (1-16:0, 2-18:1) | endoplasmic reticulum membrane | 2.1.1.17, 2.1.1.71 | OPI3 | 22345606
phosphatidyl-N,N-dimethylethanolamine methyltransferase (1-16:0, 2-18:1), ER membrane | S-adenosyl-L-methionine + phosphatidyl-N,N-dimethylethanolamine (1-16:0, 2-18:1) → H+ + S-adenosyl-L-homocysteine + phosphatidylcholine (1-16:0, 2-18:1) | endoplasmic reticulum membrane | 2.1.1.17, 2.1.1.71 | OPI3 | 22345606
PC phospholipase B (1-16:0, 2-18:1), ER membrane | H2O + phosphatidylcholine (1-16:0, 2-18:1) → H+ + oleate + 1-acylglycerophosphocholine (16:0) | endoplasmic reticulum membrane | 3.1.1.5 | NTE1 | 22345606
ethanolaminephosphotransferase (1-16:1, 2-18:1), ER membrane | diglyceride (1-16:1, 2-18:1) + CDP-ethanolamine → H+ + CMP + phosphatidylethanolamine (1-16:1, 2-18:1) | endoplasmic reticulum membrane | 2.7.8.1, 2.7.8.2 | EPT1 | 22345606
PE methyltransferase (1-16:1, 2-18:1), ER membrane | S-adenosyl-L-methionine + phosphatidylethanolamine (1-16:1, 2-18:1) → H+ + S-adenosyl-L-homocysteine + phosphatidyl-N-methylethanolamine (1-16:1, 2-18:1) | endoplasmic reticulum membrane | 2.1.1.17, 2.1.1.71 | CHO2 or OPI3 | 22345606
phosphatidyl-N-methylethanolamine methyltransferase (1-16:1, 2-18:1), ER membrane | S-adenosyl-L-methionine + phosphatidyl-N-methylethanolamine (1-16:1, 2-18:1) → H+ + S-adenosyl-L-homocysteine + phosphatidyl-N,N-dimethylethanolamine (1-16:1, 2-18:1) | endoplasmic reticulum membrane | 2.1.1.17, 2.1.1.71 | OPI3 | 22345606
phosphatidyl-N,N-dimethylethanolamine methyltransferase (1-16:1, 2-18:1), ER membrane | S-adenosyl-L-methionine + phosphatidyl-N,N-dimethylethanolamine (1-16:1, 2-18:1) → H+ + S-adenosyl-L-homocysteine + phosphatidylcholine (1-16:1, 2-18:1) | endoplasmic reticulum membrane | 2.1.1.17, 2.1.1.71 | OPI3 | 22345606
PC phospholipase B (1-16:1, 2-18:1), ER membrane | H2O + phosphatidylcholine (1-16:1, 2-18:1) → H+ + oleate + 1-acylglycerophosphocholine (16:1) | endoplasmic reticulum membrane | 3.1.1.5 | NTE1 | 22345606
ethanolaminephosphotransferase (1-18:0, 2-18:1), ER membrane | diglyceride (1-18:0, 2-18:1) + CDP-ethanolamine → H+ + CMP + phosphatidylethanolamine (1-18:0, 2-18:1) | endoplasmic reticulum membrane | 2.7.8.1, 2.7.8.2 | EPT1 | 22345606
PE methyltransferase (1-18:0, 2-18:1), ER membrane | S-adenosyl-L-methionine + phosphatidylethanolamine (1-18:0, 2-18:1) → H+ + S-adenosyl-L-homocysteine + phosphatidyl-N-methylethanolamine (1-18:0, 2-18:1) | endoplasmic reticulum membrane | 2.1.1.17, 2.1.1.71 | CHO2 or OPI3 | 22345606
phosphatidyl-N-methylethanolamine methyltransferase (1-18:0, 2-18:1), ER membrane | S-adenosyl-L-methionine + phosphatidyl-N-methylethanolamine (1-18:0, 2-18:1) → H+ + S-adenosyl-L-homocysteine + phosphatidyl-N,N-dimethylethanolamine (1-18:0, 2-18:1) | endoplasmic reticulum membrane | 2.1.1.17, 2.1.1.71 | OPI3 | 22345606
phosphatidyl-N,N-dimethylethanolamine methyltransferase (1-18:0, 2-18:1), ER membrane | S-adenosyl-L-methionine + phosphatidyl-N,N-dimethylethanolamine (1-18:0, 2-18:1) → H+ + S-adenosyl-L-homocysteine + phosphatidylcholine (1-18:0, 2-18:1) | endoplasmic reticulum membrane | 2.1.1.17, 2.1.1.71 | OPI3 | 22345606
PC phospholipase B (1-18:0, 2-18:1), ER membrane | H2O + phosphatidylcholine (1-18:0, 2-18:1) → H+ + oleate + 1-acylglycerophosphocholine (18:0) | endoplasmic reticulum membrane | 3.1.1.5 | NTE1 | 22345606
ethanolaminephosphotransferase (1-18:1, 2-18:1), ER membrane | diglyceride (1-18:1, 2-18:1) + CDP-ethanolamine → H+ + CMP + phosphatidylethanolamine (1-18:1, 2-18:1) | endoplasmic reticulum membrane | 2.7.8.1, 2.7.8.2 | EPT1 | 22345606
PE methyltransferase (1-18:1, 2-18:1), ER membrane | S-adenosyl-L-methionine + phosphatidylethanolamine (1-18:1, 2-18:1) → H+ + S-adenosyl-L-homocysteine + phosphatidyl-N-methylethanolamine (1-18:1, 2-18:1) | endoplasmic reticulum membrane | 2.1.1.17, 2.1.1.71 | CHO2 or OPI3 | 22345606
phosphatidyl-N-methylethanolamine methyltransferase (1-18:1, 2-18:1), ER membrane | S-adenosyl-L-methionine + phosphatidyl-N-methylethanolamine (1-18:1, 2-18:1) → H+ + S-adenosyl-L-homocysteine + phosphatidyl-N,N-dimethylethanolamine (1-18:1, 2-18:1) | endoplasmic reticulum membrane | 2.1.1.17, 2.1.1.71 | OPI3 | 22345606
phosphatidyl-N,N-dimethylethanolamine methyltransferase (1-18:1, 2-18:1), ER membrane | S-adenosyl-L-methionine + phosphatidyl-N,N-dimethylethanolamine (1-18:1, 2-18:1) → H+ + S-adenosyl-L-homocysteine + phosphatidylcholine (1-18:1, 2-18:1) | endoplasmic reticulum membrane | 2.1.1.17, 2.1.1.71 | OPI3 | 22345606
PC phospholipase B (1-18:1, 2-18:1), ER membrane | H2O + phosphatidylcholine (1-18:1, 2-18:1) → H+ + oleate + 1-acylglycerophosphocholine (18:1) | endoplasmic reticulum membrane | 3.1.1.5 | NTE1 | 22345606
cholinephosphotransferase (1-16:0, 2-16:1), ER membrane | diglyceride (1-16:0, 2-16:1) + CDP-choline → H+ + CMP + phosphatidylcholine (1-16:0, 2-16:1) | endoplasmic reticulum membrane | 2.7.8.1, 2.7.8.2 | EPT1 or CPT1 | 22345606
cholinephosphotransferase (1-16:1, 2-16:1), ER membrane | diglyceride (1-16:1, 2-16:1) + CDP-choline → H+ + CMP + phosphatidylcholine (1-16:1, 2-16:1) | endoplasmic reticulum membrane | 2.7.8.1, 2.7.8.2 | EPT1 or CPT1 | 22345606
cholinephosphotransferase (1-18:0, 2-16:1), ER membrane | diglyceride (1-18:0, 2-16:1) + CDP-choline → H+ + CMP + phosphatidylcholine (1-18:0, 2-16:1) | endoplasmic reticulum membrane | 2.7.8.1, 2.7.8.2 | EPT1 or CPT1 | 22345606
cholinephosphotransferase (1-18:1, 2-16:1), ER membrane | diglyceride (1-18:1, 2-16:1) + CDP-choline → H+ + CMP + phosphatidylcholine (1-18:1, 2-16:1) | endoplasmic reticulum membrane | 2.7.8.1, 2.7.8.2 | EPT1 or CPT1 | 22345606
cholinephosphotransferase (1-16:0, 2-18:1), ER membrane | diglyceride (1-16:0, 2-18:1) + CDP-choline → H+ + CMP + phosphatidylcholine (1-16:0, 2-18:1) | endoplasmic reticulum membrane | 2.7.8.1, 2.7.8.2 | EPT1 or CPT1 | 22345606
cholinephosphotransferase (1-16:1, 2-18:1), ER membrane | diglyceride (1-16:1, 2-18:1) + CDP-choline → H+ + CMP + phosphatidylcholine (1-16:1, 2-18:1) | endoplasmic reticulum membrane | 2.7.8.1, 2.7.8.2 | EPT1 or CPT1 | 22345606
cholinephosphotransferase (1-18:0, 2-18:1), ER membrane | diglyceride (1-18:0, 2-18:1) + CDP-choline → H+ + CMP + phosphatidylcholine (1-18:0, 2-18:1) | endoplasmic reticulum membrane | 2.7.8.1, 2.7.8.2 | EPT1 or CPT1 | 22345606
cholinephosphotransferase (1-18:1, 2-18:1), ER membrane | diglyceride (1-18:1, 2-18:1) + CDP-choline → H+ + CMP + phosphatidylcholine (1-18:1, 2-18:1) | endoplasmic reticulum membrane | 2.7.8.1, 2.7.8.2 | EPT1 or CPT1 | 22345606
lysoPC acyltransferase (1-16:0, 2-16:1), mitochondrial membrane | 1-acylglycerophosphocholine (16:0) + palmitoleoyl-CoA(4-) → phosphatidylcholine (1-16:0, 2-16:1) + CoA | mitochondrial membrane | - | - | -
lysoPC acyltransferase (1-16:0, 2-18:1), mitochondrial membrane | 1-acylglycerophosphocholine (16:0) + oleoyl-CoA → phosphatidylcholine (1-16:0, 2-18:1) + CoA | mitochondrial membrane | - | - | -
lysoPC acyltransferase (1-16:1, 2-16:1), mitochondrial membrane | 1-acylglycerophosphocholine (16:1) + palmitoleoyl-CoA(4-) → phosphatidylcholine (1-16:1, 2-16:1) + CoA | mitochondrial membrane | - | - | -
lysoPC acyltransferase (1-16:1, 2-18:1), mitochondrial membrane | 1-acylglycerophosphocholine (16:1) + oleoyl-CoA → phosphatidylcholine (1-16:1, 2-18:1) + CoA | mitochondrial membrane | - | - | -
lysoPC acyltransferase (1-18:0, 2-16:1), mitochondrial membrane | 1-acylglycerophosphocholine (18:0) + palmitoleoyl-CoA(4-) → phosphatidylcholine (1-18:0, 2-16:1) + CoA | mitochondrial membrane | - | - | -
lysoPC acyltransferase (1-18:0, 2-18:1), mitochondrial membrane | 1-acylglycerophosphocholine (18:0) + oleoyl-CoA → phosphatidylcholine (1-18:0, 2-18:1) + CoA | mitochondrial membrane | - | - | -
lysoPC acyltransferase (1-18:1, 2-16:1), mitochondrial membrane | 1-acylglycerophosphocholine (18:1) + palmitoleoyl-CoA(4-) → phosphatidylcholine (1-18:1, 2-16:1) + CoA | mitochondrial membrane | - | - | -
lysoPC acyltransferase (1-18:1, 2-18:1), mitochondrial membrane | 1-acylglycerophosphocholine (18:1) + oleoyl-CoA → phosphatidylcholine (1-18:1, 2-18:1) + CoA | mitochondrial membrane | - | - | -
PC phospholipase B (1-16:0, 2-16:1), cell envelope | phosphatidylcholine (1-16:0, 2-16:1) + H2O → H+ + 1-acylglycerophosphocholine (16:0) + palmitoleate | cell envelope | 3.1.1.5 | PLB1 | 22345606
LPC phospholipase B (16:0), cell envelope | H2O + 1-acylglycerophosphocholine (16:0) → H+ + sn-glycero-3-phosphocholine + palmitate | cell envelope | 3.1.1.5 | PLB1 | 22345606
PC phospholipase B (1-16:1, 2-16:1), cell envelope | H2O + phosphatidylcholine (1-16:1, 2-16:1) → H+ + palmitoleate + 1-acylglycerophosphocholine (16:1) | cell envelope | 3.1.1.5 | PLB1 | 22345606
LPC phospholipase B (16:1), cell envelope | H2O + 1-acylglycerophosphocholine (16:1) → H+ + sn-glycero-3-phosphocholine + palmitoleate | cell envelope | 3.1.1.5 | PLB1 | 22345606
PC phospholipase B (1-18:0, 2-16:1), cell envelope | H2O + phosphatidylcholine (1-18:0, 2-16:1) → H+ + palmitoleate + 1-acylglycerophosphocholine (18:0) | cell envelope | 3.1.1.5 | PLB1 | 22345606
LPC phospholipase B (18:0), cell envelope | H2O + 1-acylglycerophosphocholine (18:0) → H+ + sn-glycero-3-phosphocholine + stearate | cell envelope | 3.1.1.5 | PLB1 | 22345606
PC phospholipase B (1-18:1, 2-16:1), cell envelope | H2O + phosphatidylcholine (1-18:1, 2-16:1) → H+ + palmitoleate + 1-acylglycerophosphocholine (18:1) | cell envelope | 3.1.1.5 | PLB1 | 22345606
LPC phospholipase B (18:1), cell envelope | H2O + 1-acylglycerophosphocholine (18:1) → H+ + sn-glycero-3-phosphocholine + oleate | cell envelope | 3.1.1.5 | PLB1 | 22345606
PC phospholipase B (1-16:0, 2-18:1), cell envelope | H2O + phosphatidylcholine (1-16:0, 2-18:1) → H+ + 1-acylglycerophosphocholine (16:0) + oleate | cell envelope | 3.1.1.5 | PLB1 | 22345606
PC phospholipase B (1-16:1, 2-18:1), cell envelope | H2O + phosphatidylcholine (1-16:1, 2-18:1) → H+ + 1-acylglycerophosphocholine (16:1) + oleate | cell envelope | 3.1.1.5 | PLB1 | 22345606
PC phospholipase B (1-18:0, 2-18:1), cell envelope | H2O + phosphatidylcholine (1-18:0, 2-18:1) → H+ + 1-acylglycerophosphocholine (18:0) + oleate | cell envelope | 3.1.1.5 | PLB1 | 22345606
PC phospholipase B (1-18:1, 2-18:1), cell envelope | H2O + phosphatidylcholine (1-18:1, 2-18:1) → H+ + 1-acylglycerophosphocholine (18:1) + oleate | cell envelope | 3.1.1.5 | PLB1 | 22345606
PE phospholipase B (1-16:0, 2-16:1), cell envelope | H2O + phosphatidylethanolamine (1-16:0, 2-16:1) → H+ + palmitoleate + 1-acylglycerophosphoethanolamine (16:0) | cell envelope | 3.1.1.5 | PLB2 or PLB1 | 22345606
LPE phospholipase B (16:0), cell envelope | H2O + 1-acylglycerophosphoethanolamine (16:0) → H+ + palmitate + sn-glycero-3-phosphoethanolamine | cell envelope | 3.1.1.5 | PLB2 or PLB1 | 22345606
PE phospholipase B (1-16:1, 2-16:1), cell envelope | H2O + phosphatidylethanolamine (1-16:1, 2-16:1) → H+ + palmitoleate + 1-acylglycerophosphoethanolamine (16:1) | cell envelope | 3.1.1.5 | PLB2 or PLB1 | 22345606
LPE phospholipase B (16:1), cell envelope | H2O + 1-acylglycerophosphoethanolamine (16:1) → H+ + palmitoleate + sn-glycero-3-phosphoethanolamine | cell envelope | 3.1.1.5 | PLB2 or PLB1 | 22345606
PE phospholipase B (1-18:0, 2-16:1), cell envelope | H2O + phosphatidylethanolamine (1-18:0, 2-16:1) → H+ + palmitoleate + 1-acylglycerophosphoethanolamine (18:0) | cell envelope | 3.1.1.5 | PLB2 or PLB1 | 22345606
LPE phospholipase B (18:0), cell envelope | H2O + 1-acylglycerophosphoethanolamine (18:0) → H+ + stearate + sn-glycero-3-phosphoethanolamine | cell envelope | 3.1.1.5 | PLB2 or PLB1 | 22345606
PE phospholipase B (1-18:1, 2-16:1), cell envelope | H2O + phosphatidylethanolamine (1-18:1, 2-16:1) → H+ + palmitoleate + 1-acylglycerophosphoethanolamine (18:1) | cell envelope | 3.1.1.5 | PLB2 or PLB1 | 22345606
LPE phospholipase B (18:1), cell envelope | H2O + 1-acylglycerophosphoethanolamine (18:1) → H+ + oleate + sn-glycero-3-phosphoethanolamine | cell envelope | 3.1.1.5 | PLB2 or PLB1 | 22345606
PE phospholipase B (1-16:0, 2-18:1), cell envelope | H2O + phosphatidylethanolamine (1-16:0, 2-18:1) → H+ + oleate + 1-acylglycerophosphoethanolamine (16:0) | cell envelope | 3.1.1.5 | PLB2 or PLB1 | 22345606
PE phospholipase B (1-16:1, 2-18:1), cell envelope | H2O + phosphatidylethanolamine (1-16:1, 2-18:1) → H+ + oleate + 1-acylglycerophosphoethanolamine (16:1) | cell envelope | 3.1.1.5 | PLB2 or PLB1 | 22345606
PE phospholipase B (1-18:0, 2-18:1), cell envelope | H2O + phosphatidylethanolamine (1-18:0, 2-18:1) → H+ + oleate + 1-acylglycerophosphoethanolamine (18:0) | cell envelope | 3.1.1.5 | PLB2 or PLB1 | 22345606
PE phospholipase B (1-18:1, 2-18:1), cell envelope | H2O + phosphatidylethanolamine (1-18:1, 2-18:1) → H+ + oleate + 1-acylglycerophosphoethanolamine (18:1) | cell envelope | 3.1.1.5 | PLB2 or PLB1 | 22345606
PG phospholipase C (1-16:0, 2-16:1), mitochondrial membrane | H2O + phosphatidylglycerol (1-16:0, 2-16:1) → 2 H+ + glycerol 3-phosphate + diglyceride (1-16:0, 2-16:1) | mitochondrial membrane | 3.1.4.- | PGC1 | 22345606
PG phospholipase C (1-16:1, 2-16:1), mitochondrial membrane | H2O + phosphatidylglycerol (1-16:1, 2-16:1) → 2 H+ + glycerol 3-phosphate + diglyceride (1-16:1, 2-16:1) | mitochondrial membrane | 3.1.4.- | PGC1 | 22345606
PG phospholipase C (1-18:0, 2-16:1), mitochondrial membrane | H2O + phosphatidylglycerol (1-18:0, 2-16:1) → 2 H+ + glycerol 3-phosphate + diglyceride (1-18:0, 2-16:1) | mitochondrial membrane | 3.1.4.- | PGC1 | 22345606
PG phospholipase C (1-18:1, 2-16:1), mitochondrial membrane | H2O + phosphatidylglycerol (1-18:1, 2-16:1) → 2 H+ + glycerol 3-phosphate + diglyceride (1-18:1, 2-16:1) | mitochondrial membrane | 3.1.4.- | PGC1 | 22345606
PG phospholipase C (1-16:0, 2-18:1), mitochondrial membrane | H2O + phosphatidylglycerol (1-16:0, 2-18:1) → 2 H+ + glycerol 3-phosphate + diglyceride (1-16:0, 2-18:1) | mitochondrial membrane | 3.1.4.- | PGC1 | 22345606
PG phospholipase C (1-16:1, 2-18:1), mitochondrial membrane | H2O + phosphatidylglycerol (1-16:1, 2-18:1) → 2 H+ + glycerol 3-phosphate + diglyceride (1-16:1, 2-18:1) | mitochondrial membrane | 3.1.4.- | PGC1 | 22345606

Genes: CKI1, PCT1, EKI1, GUT2, GPD1, GPD2, ECT1, AYR1, CDS1, CHO1, PSD1, CHO2, OPI3, EPT1, CPT1, NTE1, PLB1, PLB2, PGC1